Porphyrin and chlorophyll metabolism in Subdoligranulum variabile
Subsystem of Subdoligranulum_variabile (ChildrenGutMicrobialGEMs), a genome-scale metabolic model of Subdoligranulum variabile. It holds 37 reactions.

reaction | equation | compartment | EC | gene rule | PMID
precorrin-6Y:NADP+ oxidoreductase | NADP + Precorrin 6B <=> H+ + NADPH + Precorrin 6A | cytosol | 1.3.1.54 | - | -
Nicotinate-nucleotide:dimethylbenzimidazole | Dimethylbenzimidazole + Nicotinate ribonucleotide <=> H+ + Niacin + alpha-Ribazole 5'-phosphate | cytosol | 2.4.2.21 | - | -
alpha-ribazole 5-phosphate phosphatase | H2O + alpha-Ribazole 5'-phosphate => H+ + Phosphate + alpha-Ribazole | cytosol | 3.1.3.73 | - | -
Adenosylcobalamin 5'-phosphate synthase | Adenosylcobinamide-GDP + alpha-Ribazole <=> GMP + Calomide | cytosol | 2.7.8.26 | - | -
sirohydrochlorin cobalt-lyase | 2 H+ + Co2+ + Sirohydrochlorin <=> Cobalt-precorrin 2 | cytosol | 4.99.1.3 | - | -
S-Adenosyl-L-methionine:1-precorrin-6Y C5,15-methyltransferase | Precorrin 6B + 2 S-Adenosyl-L-methionine <=> 2 H+ + CO2 + 2 S-Adenosyl-homocysteine + Precorrin 8 | cytosol | 2.1.1.132 | - | -
S-Adenosyl-L-methionine:precorrin-4 C20-methyltransferase | H+ + Precorrin 2 + S-Adenosyl-L-methionine <=> S-Adenosyl-homocysteine + Precorrin 3A | cytosol | 2.1.1.130 | - | -
rxn07589 | S-Adenosyl-L-methionine + Cobalt-precorrin 7 <=> CO2 + S-Adenosyl-homocysteine + Cobalt-precorrin 8 | cytosol | 2.1.1.196 | - | -
rxn07587 | Cobalt-precorrin 5B + S-Adenosyl-L-methionine <=> H+ + S-Adenosyl-homocysteine + Cobalt-precorrin 6 | cytosol | 2.1.1.195 | - | -
S-adenosyl-L-methionine:precorrin-4 C11 methyltransferase | S-Adenosyl-L-methionine + Precorrin 4 <=> H+ + S-Adenosyl-homocysteine + Precorrin 5 | cytosol | 2.1.1.133 | - | -
rxn07588 | S-Adenosyl-L-methionine + Cobalt-precorrin 6B <=> H+ + S-Adenosyl-homocysteine + Cobalt-precorrin 7 | cytosol | 2.1.1.- | - | -
cobalt-precorrin-4 methyltransferase | S-Adenosyl-L-methionine + Cobalt-precorrin 4 <=> Cobalt-precorrin 5 + S-Adenosyl-homocysteine | cytosol | 2.1.1.133 | - | -
S-Adenosyl-L-methionine:precorrin-3B C17-methyltransferase | S-Adenosyl-L-methionine + Precorrin 3B <=> 2 H+ + S-Adenosyl-homocysteine + Precorrin 4 | cytosol | 2.1.1.131 | - | -
precorrin-3B C17-methyltransferase | S-Adenosyl-L-methionine + Cobalt-precorrin 3 <=> H+ + S-Adenosyl-homocysteine + Cobalt-precorrin 4 | cytosol | 2.1.1.131 | - | -
rxn07586 | H2O + Cobalt-precorrin 5 <=> Acetaldehyde + H+ + Cobalt-precorrin 5B | cytosol | 3.7.1.12 | - | -
precorrin-6A reductase | H+ + NADPH + Cobalt-precorrin 6 <=> NADP + Cobalt-precorrin 6B | cytosol | 1.3.1.54 | - | -
precorrin-8X methylmutase | Cobalt-precorrin 8 <=> Cobyrinate | cytosol | 5.4.1.2 | - | -
rxn06979 | 2 ATP + 2 H2O + 2 L-Glutamine + Cobyrinate <=> 2 H+ + 2 ADP + 2 Phosphate + 2 L-Glutamate + Cob(II)yrinate diamide | cytosol | 6.3.1.- | - | -
L-Glutamate:tRNA(Glu) ligase (AMP-forming) | H+ + ATP + L-Glutamate + tRNA-Glu => PPi + AMP + L-Glutamyl-tRNA-Glu | cytosol | 6.1.1.17 | - | -
Precorrin 8X 11,12-methylmutase | H+ + Precorrin 8 <=> Hydrogenobyrinate | cytosol | 5.4.1.2 | - | -
L-threonine-O-3-phosphate carboxy-lyase | H+ + L-Threonine phosphate => CO2 + (R)-1-Aminopropan-2-yl phosphate | cytosol | 4.1.1.81 | - | -
Fe(II):oxygen oxidoreductase | 4 H+ + O2 + 4 Fe2+ => 2 H2O + 4 fe3 | cytosol | 1.16.3.1 | unknown gene | -
ATP:cobinamide Cobeta-adenosyltransferase | ATP + Cobinamide => Adenosyl cobinamide + Triphosphate | cytosol | 2.5.1.17 | unknown gene | -
rxn04413 | GTP + Adenosyl cobinamide <=> H+ + GDP + Adenosyl cobinamide phosphate | cytosol | 2.7.1.156 | - | -
Adenosyl cobinamide phosphate guanyltransferase | H+ + GTP + Adenosyl cobinamide phosphate <=> PPi + Adenosylcobinamide-GDP | cytosol | 2.7.7.62 | - | -
Adenosyl cobinamide kinase | ATP + Adenosyl cobinamide <=> H+ + ADP + Adenosyl cobinamide phosphate | cytosol | 2.7.1.156 | - | -
5-Aminolevulinate hydro-lyase(adding 5-aminolevulinate and | 2 5-Aminolevulinate => H+ + 2 H2O + Porphobilinogen | cytosol | 4.2.1.24 | unknown gene | -
Porphobilinogen ammonia-lyase (polymerizing) | H2O + 4 Porphobilinogen => 4 NH3 + Hydroxymethylbilane | cytosol | 2.5.1.61 | unknown gene | -
Hydroxymethylbilane hydro-lyase(cyclizing) | Hydroxymethylbilane => H2O + UroporphyrinogenIII | cytosol | 4.2.1.75 | unknown gene | -
S-Adenosyl-L-methionine:uroporphyrin-III C-methyltransferase | 2 S-Adenosyl-L-methionine + UroporphyrinogenIII => 2 H+ + 2 S-Adenosyl-homocysteine + Precorrin 2 | cytosol | 2.1.1.107 | unknown gene | -
Uroporphyrinogen-III carboxy-lyase | 4 H+ + UroporphyrinogenIII => 4 CO2 + CoproporphyrinogenIII | cytosol | 4.1.1.37 | unknown gene | -
Coproporphyrinogen:oxygen oxidoreductase(decarboxylating) | 2 H+ + O2 + CoproporphyrinogenIII <=> 2 CO2 + 2 H2O + ProtoporphyrinogenIX | cytosol | 1.3.3.3 | - | -
Protoporphyrinogen-IX:oxygen oxidoreductase | 3 O2 + 2 ProtoporphyrinogenIX => 6 H2O + 2 Protoporphyrin | cytosol | 1.3.3.4 | unknown gene | -
Protoporphyrin ferro-lyase | Fe2+ + Protoporphyrin => 2 H+ + Heme | cytosol | 4.99.1.1 | unknown gene | -
S-Adenosyl-L-methionine:uroporphyrin-III C-methyltransferase | Sirohydrochlorin + Fe2+ => 2 H+ + Siroheme | cytosol | 4.99.1.4 | unknown gene | -
rxn04160 | ADP + Phosphate + Chlorophyllide => ATP + Protochlorophyllide | cytosol | 1.18.-.- | unknown gene | -
Chlorophyllide-a:NADP+ 7,8-oxidoreductase | 2 H+ + NADPH + Protochlorophyllide => NADP + Chlorophyllide | cytosol | 1.3.1.33 | unknown gene | -